# Biosynthesis of secondary metabolites - Thalassotalea fonticola (part 1 of 2)
KEGG pathway tft01110
Organism: Thalassotalea fonticola (Prokaryotes > Bacteria > other Gammaproteobacteria > Thalassotalea)
Genes are placed on KEGG's reference pathway by orthology. The organism may not use every step.
Only part of this genome's gene assignments is listed here.
Class: Pathway map

Histidine biosynthesis, PRPP => histidine (module M00026, complete in this genome)
Step 1: 5-Phospho-alpha-D-ribose 1-diphosphate <=> 1-(5-Phospho-D-ribosyl)-ATP. 1-(5-Phospho-D-ribosyl)-ATP + Diphosphate <=> ATP + 5-Phospho-alpha-D-ribose 1-diphosphate (R01071, EC 2.4.2.17). Catalysed by ATP phosphoribosyltransferase: hisG (RI844_01185).
Step 2: 1-(5-Phospho-D-ribosyl)-ATP <=> Phosphoribosyl-AMP. 1-(5-Phospho-D-ribosyl)-ATP + H2O <=> Phosphoribosyl-AMP + Diphosphate (R04035, EC 3.6.1.31). Catalysed by phosphoribosyl-AMP cyclohydrolase / phosphoribosyl-ATP pyrophosphohydrolase: hisIE (RI844_01150).
Step 3: Phosphoribosyl-AMP <=> 5-(5-Phospho-D-ribosylaminoformimino)-1-(5-phosphoribosyl)-imidazole-4-carboxamide. Phosphoribosyl-AMP + H2O <=> 5-(5-Phospho-D-ribosylaminoformimino)-1-(5-phosphoribosyl)-imidazole-4-carboxamide (R04037, EC 3.5.4.19). Catalysed by phosphoribosyl-AMP cyclohydrolase / phosphoribosyl-ATP pyrophosphohydrolase: hisIE.
Step 4: 5-(5-Phospho-D-ribosylaminoformimino)-1-(5-phosphoribosyl)-imidazole-4-carboxamide <=> N-(5'-Phospho-D-1'-ribulosylformimino)-5-amino-1-(5''-phospho-D-ribosyl)-4-imidazolecarboxamide (R04640, EC 5.3.1.16). Catalysed by phosphoribosylformimino-5-aminoimidazole carboxamide ribotide isomerase: hisA (RI844_01160).
Step 5: N-(5'-Phospho-D-1'-ribulosylformimino)-5-amino-1-(5''-phospho-D-ribosyl)-4-imidazolecarboxamide <=> D-erythro-1-(Imidazol-4-yl)glycerol 3-phosphate. N-(5'-Phospho-D-1'-ribulosylformimino)-5-amino-1-(5''-phospho-D-ribosyl)-4-imidazolecarboxamide + L-Glutamine <=> D-erythro-1-(Imidazol-4-yl)glycerol 3-phosphate + 1-(5'-Phosphoribosyl)-5-amino-4-imidazolecarboxamide + L-Glutamate (R04558, EC 4.3.2.10). Catalysed by imidazole glycerol-phosphate synthase subunit HisF: hisF (RI844_01155); imidazole glycerol-phosphate synthase subunit HisH: hisH (RI844_01165).
Step 6: D-erythro-1-(Imidazol-4-yl)glycerol 3-phosphate <=> 3-(Imidazol-4-yl)-2-oxopropyl phosphate. D-erythro-1-(Imidazol-4-yl)glycerol 3-phosphate <=> 3-(Imidazol-4-yl)-2-oxopropyl phosphate + H2O (R03457, EC 4.2.1.19). Catalysed by imidazoleglycerol-phosphate dehydratase / histidinol-phosphatase: hisB (RI844_01170).
Step 7: 3-(Imidazol-4-yl)-2-oxopropyl phosphate <=> L-Histidinol phosphate. L-Histidinol phosphate + 2-Oxoglutarate <=> 3-(Imidazol-4-yl)-2-oxopropyl phosphate + L-Glutamate (R03243, EC 2.6.1.9). Catalysed by histidinol-phosphate aminotransferase: hisC (RI844_01175).
Step 8: L-Histidinol phosphate <=> L-Histidinol. L-Histidinol phosphate + H2O <=> L-Histidinol + Orthophosphate (R03013, EC 3.1.3.15). Catalysed by imidazoleglycerol-phosphate dehydratase / histidinol-phosphatase: hisB.
Step 9: L-Histidinol <=> L-Histidinal. L-Histidinol + NAD+ <=> L-Histidinal + NADH + H+ (R03012, EC 1.1.1.23). Catalysed by histidinol dehydrogenase: hisD (RI844_01180).
Step 10: L-Histidinal <=> L-Histidine. L-Histidinal + H2O + NAD+ <=> L-Histidine + NADH + H+ (R01163, EC 1.1.1.23). Catalysed by histidinol dehydrogenase: hisD.

Heme biosynthesis, plants and bacteria, glutamate => heme (module M00121, complete in this genome)
Step 1: L-Glutamate <=> L-Glutamyl-tRNA(Glu). tRNA(Glu) + L-Glutamate + ATP <=> L-Glutamyl-tRNA(Glu) + Diphosphate + AMP (R05578, EC 6.1.1.17). Catalysed by glutamyl-tRNA synthetase: gltX (RI844_06330).
Step 2: L-Glutamyl-tRNA(Glu) <=> (S)-4-Amino-5-oxopentanoate. L-Glutamyl-tRNA(Glu) + NADPH + H+ <=> (S)-4-Amino-5-oxopentanoate + tRNA(Glu) + NADP+ (R04109, EC 1.2.1.70). Catalysed by glutamyl-tRNA reductase: hemA (RI844_00935).
Step 3: (S)-4-Amino-5-oxopentanoate <=> 5-Aminolevulinate. 5-Aminolevulinate <=> (S)-4-Amino-5-oxopentanoate (R02272, EC 5.4.3.8). Catalysed by glutamate-1-semialdehyde 2,1-aminomutase: hemL (RI844_11085).
Step 4: 5-Aminolevulinate <=> Porphobilinogen. 2 5-Aminolevulinate <=> Porphobilinogen + 2 H2O (R00036, EC 4.2.1.24). Catalysed by porphobilinogen synthase: hemB (RI844_11935).
Step 5: Porphobilinogen <=> Hydroxymethylbilane. 4 Porphobilinogen + H2O <=> Hydroxymethylbilane + 4 Ammonia (R00084, EC 2.5.1.61). Catalysed by hydroxymethylbilane synthase: hemC (RI844_15945).
Step 6: Hydroxymethylbilane <=> Uroporphyrinogen III. Reaction R03165.
Step 7: Uroporphyrinogen III <=> Coproporphyrinogen III. Uroporphyrinogen III <=> Coproporphyrinogen III + 4 CO2 (R03197, EC 4.1.1.37). Catalysed by uroporphyrinogen decarboxylase: hemE (RI844_16240).
Step 8: Coproporphyrinogen III <=> Protoporphyrinogen IX. Coproporphyrinogen III + Oxygen <=> Protoporphyrinogen IX + 2 CO2 + 2 H2O (R03220, EC 1.3.3.3). Catalysed by coproporphyrinogen III oxidase: hemF (RI844_14045). Alternatively: Coproporphyrinogen III + 2 S-Adenosyl-L-methionine <=> Protoporphyrinogen IX + 2 CO2 + 2 L-Methionine + 2 5'-Deoxyadenosine (R06895, EC 1.3.98.3). Catalysed by oxygen-independent coproporphyrinogen III oxidase: hemN (RI844_14120).
Step 9: Protoporphyrinogen IX => Protoporphyrin. Protoporphyrinogen IX + 3 Acceptor <=> Protoporphyrin + 3 Reduced acceptor (R12605, EC 1.3.99.-). Catalysed by protoporphyrinogen IX oxidase: hemJ (RI844_11075).
Step 10: Protoporphyrin <=> Heme. Protoporphyrin + Fe2+ <=> Heme + 2 H+ (R00310, EC 4.98.1.1). Catalysed by protoporphyrin/coproporphyrin ferrochelatase: hemH (RI844_09030).

Valine/isoleucine biosynthesis, pyruvate => valine / 2-oxobutanoate => isoleucine (module M00019, complete in this genome)
Step 1: Pyruvate <=> (S)-2-Acetolactate. (S)-2-Acetolactate + CO2 <=> 2 Pyruvate (R00226, EC 2.2.1.6). Catalysed by acetolactate synthase I/III small subunit: ilvN (RI844_02075).
Step 2: (S)-2-Acetolactate <=> 3-Hydroxy-3-methyl-2-oxobutanoic acid (R05071, EC 1.1.1.86). Catalysed by ketol-acid reductoisomerase: ilvC (RI844_13060).
Step 3: 3-Hydroxy-3-methyl-2-oxobutanoic acid <=> (R)-2,3-Dihydroxy-3-methylbutanoate. (R)-2,3-Dihydroxy-3-methylbutanoate + NADP+ <=> 3-Hydroxy-3-methyl-2-oxobutanoic acid + NADPH + H+ (R04440, EC 1.1.1.86). Catalysed by ketol-acid reductoisomerase: ilvC.
Alternative to steps 2-3: (S)-2-Acetolactate => (R)-2,3-Dihydroxy-3-methylbutanoate. (R)-2,3-Dihydroxy-3-methylbutanoate + NADP+ <=> (S)-2-Acetolactate + NADPH + H+ (R04439, EC 1.1.1.86). Catalysed by ketol-acid reductoisomerase: ilvC.
Step 4: (R)-2,3-Dihydroxy-3-methylbutanoate <=> 3-Methyl-2-oxobutanoic acid. (R)-2,3-Dihydroxy-3-methylbutanoate <=> 3-Methyl-2-oxobutanoic acid + H2O (R04441, EC 4.2.1.9). Catalysed by dihydroxy-acid dehydratase: ilvD (RI844_13040).
Step 5: 3-Methyl-2-oxobutanoic acid <=> L-Valine. Reaction R01214.
Step 6: New starting compound: 2-Oxobutanoate <=> (S)-2-Aceto-2-hydroxybutanoate. Pyruvate + 2-Oxobutanoate <=> (S)-2-Aceto-2-hydroxybutanoate + CO2 (R08648, EC 2.2.1.6). Catalysed by acetolactate synthase I/III small subunit: ilvN.
Step 7: (S)-2-Aceto-2-hydroxybutanoate <=> (R)-3-Hydroxy-3-methyl-2-oxopentanoate (R05069, EC 1.1.1.86). Catalysed by ketol-acid reductoisomerase: ilvC.
Step 8: (R)-3-Hydroxy-3-methyl-2-oxopentanoate <=> (R)-2,3-Dihydroxy-3-methylpentanoate. (R)-2,3-Dihydroxy-3-methylpentanoate + NADP+ <=> (R)-3-Hydroxy-3-methyl-2-oxopentanoate + NADPH + H+ (R05068, EC 1.1.1.86). Catalysed by ketol-acid reductoisomerase: ilvC.
Step 9: (R)-2,3-Dihydroxy-3-methylpentanoate <=> (S)-3-Methyl-2-oxopentanoic acid. (R)-2,3-Dihydroxy-3-methylpentanoate <=> (S)-3-Methyl-2-oxopentanoic acid + H2O (R05070, EC 4.2.1.9). Catalysed by dihydroxy-acid dehydratase: ilvD.
Step 10: (S)-3-Methyl-2-oxopentanoic acid <=> L-Isoleucine. Reaction R02199.

Shikimate pathway, phosphoenolpyruvate + erythrose-4P => chorismate (module M00022, complete in this genome)
Step 1: Phosphoenolpyruvate + D-Erythrose 4-phosphate <=> 2-Dehydro-3-deoxy-D-arabino-heptonate 7-phosphate. Reaction R01826.
Step 2: 2-Dehydro-3-deoxy-D-arabino-heptonate 7-phosphate <=> 3-Dehydroquinate. 2-Dehydro-3-deoxy-D-arabino-heptonate 7-phosphate <=> 3-Dehydroquinate + Orthophosphate (R03083, EC 4.2.3.4). Catalysed by 3-dehydroquinate synthase: aroB (RI844_12450).
Step 3: 3-Dehydroquinate <=> 3-Dehydroshikimate. 3-Dehydroquinate <=> 3-Dehydroshikimate + H2O (R03084, EC 4.2.1.10). Catalysed by 3-dehydroquinate dehydratase II: aroQ (RI844_16710).
Step 4: 3-Dehydroshikimate <=> Shikimate. Shikimate + NADP+ <=> 3-Dehydroshikimate + NADPH + H+ (R02413, EC 1.1.1.25). Catalysed by shikimate dehydrogenase: aroE (RI844_14060).
Step 5: Shikimate <=> Shikimate 3-phosphate. ATP + Shikimate <=> ADP + Shikimate 3-phosphate (R02412, EC 2.7.1.71). Catalysed by shikimate kinase: aroK (RI844_12455).
Step 6: Shikimate 3-phosphate <=> 5-O-(1-Carboxyvinyl)-3-phosphoshikimate. Phosphoenolpyruvate + Shikimate 3-phosphate <=> Orthophosphate + 5-O-(1-Carboxyvinyl)-3-phosphoshikimate (R03460, EC 2.5.1.19). Catalysed by 3-phosphoshikimate 1-carboxyvinyltransferase: aroA (RI844_01550).
Step 7: 5-O-(1-Carboxyvinyl)-3-phosphoshikimate <=> Chorismate. 5-O-(1-Carboxyvinyl)-3-phosphoshikimate <=> Chorismate + Orthophosphate (R01714, EC 4.2.3.5). Catalysed by chorismate synthase: aroC (RI844_19620).

Ubiquinone biosynthesis, prokaryotes, chorismate (+ polyprenyl-PP) => ubiquinol (module M00117, complete in this genome)
Step 1: Chorismate <=> 4-Hydroxybenzoate. Reaction R01302.
Step 2: 4-Hydroxybenzoate + all-trans-Polyprenyl diphosphate <=> 4-Hydroxy-3-polyprenylbenzoate. all-trans-Polyprenyl diphosphate + 4-Hydroxybenzoate <=> 4-Hydroxy-3-polyprenylbenzoate + Diphosphate (R05000, EC 2.5.1.39). Catalysed by 4-hydroxybenzoate polyprenyltransferase: ubiA (RI844_16035).
Step 3: 4-Hydroxy-3-polyprenylbenzoate <=> 2-Polyprenylphenol. 2-Polyprenylphenol + CO2 <=> 4-Hydroxy-3-polyprenylbenzoate (R04985, EC 4.1.1.98). Catalysed by 4-hydroxy-3-polyprenylbenzoate decarboxylase: ubiD (RI844_12005).
Step 4: 2-Polyprenylphenol <=> 2-Polyprenyl-6-hydroxyphenol. Reaction R08768.
Step 5: 2-Polyprenyl-6-hydroxyphenol <=> 2-Polyprenyl-6-methoxyphenol. 2-Polyprenyl-6-hydroxyphenol + S-Adenosyl-L-methionine <=> 2-Polyprenyl-6-methoxyphenol + S-Adenosyl-L-homocysteine (R08769, EC 2.1.1.222). Catalysed by 2-polyprenyl-6-hydroxyphenyl methylase / 3-demethylubiquinone-9 3-methyltransferase: ubiG (RI844_01530).
Step 6: 2-Polyprenyl-6-methoxyphenol <=> 2-Methoxy-6-all-trans-polyprenyl-1,4-benzoquinol. 2-Polyprenyl-6-methoxyphenol + Oxygen <=> 2-Methoxy-6-all-trans-polyprenyl-1,4-benzoquinol + H2O (R12658, EC 1.14.13.-). Catalysed by 2-octaprenyl-6-methoxyphenol hydroxylase: ubiH (RI844_08535).
Step 7: 2-Methoxy-6-all-trans-polyprenyl-1,4-benzoquinol <=> 5-Methoxy-2-methyl-3-(all-trans-polyprenyl)benzene-1,4-diol. S-Adenosyl-L-methionine + 2-Methoxy-6-all-trans-polyprenyl-1,4-benzoquinol <=> S-Adenosyl-L-homocysteine + 5-Methoxy-2-methyl-3-(all-trans-polyprenyl)benzene-1,4-diol (R09737, EC 2.1.1.201). Catalysed by demethylmenaquinone methyltransferase / 2-methoxy-6-polyprenyl-1,4-benzoquinol methylase: ubiE (RI844_11890).
Step 8: 5-Methoxy-2-methyl-3-(all-trans-polyprenyl)benzene-1,4-diol <=> 3-Demethylubiquinol. Reaction R12067.
Step 9: 3-Demethylubiquinol <=> Ubiquinol. S-Adenosyl-L-methionine + 3-Demethylubiquinol <=> S-Adenosyl-L-homocysteine + Ubiquinol (R12657, EC 2.1.1.64). Catalysed by 2-polyprenyl-6-hydroxyphenyl methylase / 3-demethylubiquinone-9 3-methyltransferase: ubiG.

Riboflavin biosynthesis, plants and bacteria, GTP => riboflavin/FMN/FAD (module M00125, complete in this genome)
Step 1: GTP <=> 2,5-Diamino-6-(5-phospho-D-ribosylamino)pyrimidin-4(3H)-one. GTP + 4 H2O <=> Formate + 2,5-Diamino-6-(5-phospho-D-ribosylamino)pyrimidin-4(3H)-one + 2 Orthophosphate (R00425, EC 3.5.4.25). Catalysed by 3,4-dihydroxy 2-butanone 4-phosphate synthase / GTP cyclohydrolase II: ribBA (RI844_19005).
Step 2: 2,5-Diamino-6-(5-phospho-D-ribosylamino)pyrimidin-4(3H)-one <=> 5-Amino-6-(5'-phosphoribosylamino)uracil. 2,5-Diamino-6-(5-phospho-D-ribosylamino)pyrimidin-4(3H)-one + H2O <=> 5-Amino-6-(5'-phosphoribosylamino)uracil + Ammonia (R03459, EC 3.5.4.26). Catalysed by diaminohydroxyphosphoribosylaminopyrimidine deaminase / 5-amino-6-(5-phosphoribosylamino)uracil reductase: ribD (RI844_18995).
Step 3: 5-Amino-6-(5'-phosphoribosylamino)uracil <=> 5-Amino-6-(5'-phospho-D-ribitylamino)uracil. 5-Amino-6-(5'-phospho-D-ribitylamino)uracil + NADP+ <=> 5-Amino-6-(5'-phosphoribosylamino)uracil + NADPH + H+ (R03458, EC 1.1.1.193). Catalysed by diaminohydroxyphosphoribosylaminopyrimidine deaminase / 5-amino-6-(5-phosphoribosylamino)uracil reductase: ribD.
Step 4: 5-Amino-6-(5'-phospho-D-ribitylamino)uracil <=> 5-Amino-6-(1-D-ribitylamino)uracil. Reaction R07280.
Step 5: New starting compound: D-Ribulose 5-phosphate <=> L-3,4-Dihydroxybutan-2-one 4-phosphate. D-Ribulose 5-phosphate <=> L-3,4-Dihydroxybutan-2-one 4-phosphate + Formate (R07281, EC 4.1.99.12). Catalysed by 3,4-dihydroxy 2-butanone 4-phosphate synthase / GTP cyclohydrolase II: ribBA.
Step 6: 5-Amino-6-(1-D-ribitylamino)uracil + L-3,4-Dihydroxybutan-2-one 4-phosphate <=> 6,7-Dimethyl-8-(D-ribityl)lumazine. 5-Amino-6-(1-D-ribitylamino)uracil + L-3,4-Dihydroxybutan-2-one 4-phosphate <=> 6,7-Dimethyl-8-(D-ribityl)lumazine + 2 H2O + Orthophosphate (R04457, EC 2.5.1.78). Catalysed by 6,7-dimethyl-8-ribityllumazine synthase: ribE (RI844_19405).
Step 7: 6,7-Dimethyl-8-(D-ribityl)lumazine <=> Riboflavin. Reaction R00066.
Step 8: Riboflavin <=> FMN. Reaction R00549.
Step 9: FMN <=> FAD. Reaction R00161.

Leucine biosynthesis, 2-oxoisovalerate => 2-oxoisocaproate (module M00432, complete in this genome)
Step 1: 3-Methyl-2-oxobutanoic acid + Acetyl-CoA <=> alpha-Isopropylmalate. alpha-Isopropylmalate + CoA <=> Acetyl-CoA + 3-Methyl-2-oxobutanoic acid + H2O (R01213, EC 2.3.3.13). Catalysed by 2-isopropylmalate synthase: leuA (RI844_09200).
Step 2: alpha-Isopropylmalate <=> (2R,3S)-3-Isopropylmalate. alpha-Isopropylmalate <=> 2-Isopropylmaleate + H2O (R03968, EC 4.2.1.33). Catalysed by 3-isopropylmalate/(R)-2-methylmalate dehydratase large subunit: leuC (RI844_09210); 3-isopropylmalate/(R)-2-methylmalate dehydratase small subunit: leuD (RI844_09215). Then: (2R,3S)-3-Isopropylmalate <=> 2-Isopropylmaleate + H2O (R04001, EC 4.2.1.33). Catalysed by 3-isopropylmalate/(R)-2-methylmalate dehydratase large subunit: leuC; 3-isopropylmalate/(R)-2-methylmalate dehydratase small subunit: leuD.
Step 3: (2R,3S)-3-Isopropylmalate => 4-Methyl-2-oxopentanoate. (2R,3S)-3-Isopropylmalate + NAD+ <=> (2S)-2-Isopropyl-3-oxosuccinate + NADH + H+ (R04426, EC 1.1.1.85). Catalysed by 3-isopropylmalate dehydrogenase: leuB (RI844_09205). Then: 4-Methyl-2-oxopentanoate + CO2 <=> (2S)-2-Isopropyl-3-oxosuccinate (R01652). Non-enzymatic.

Tryptophan biosynthesis, chorismate => tryptophan (module M00023, complete in this genome)
Step 1: Chorismate <=> Anthranilate. Chorismate + Ammonia <=> Anthranilate + Pyruvate + H2O (R00985, EC 4.1.3.27). Catalysed by anthranilate synthase component II: RI844_00250. Alternatively: Chorismate + L-Glutamine <=> Anthranilate + Pyruvate + L-Glutamate (R00986, EC 4.1.3.27). Catalysed by anthranilate synthase component II: RI844_00250.
Step 2: Anthranilate <=> N-(5-Phospho-D-ribosyl)anthranilate. Reaction R01073.
Step 3: N-(5-Phospho-D-ribosyl)anthranilate <=> 1-(2-Carboxyphenylamino)-1-deoxy-D-ribulose 5-phosphate. Reaction R03509.
Step 4: 1-(2-Carboxyphenylamino)-1-deoxy-D-ribulose 5-phosphate <=> Indoleglycerol phosphate. Reaction R03508.
Step 5: Indoleglycerol phosphate <=> L-Tryptophan. L-Serine + Indoleglycerol phosphate <=> L-Tryptophan + D-Glyceraldehyde 3-phosphate + H2O (R02722, EC 4.2.1.20). Catalysed by tryptophan synthase alpha chain: trpA (RI844_00230).

C5 isoprenoid biosynthesis, non-mevalonate pathway (module M00096, partly present)
Step 1: D-Glyceraldehyde 3-phosphate + Pyruvate <=> 1-Deoxy-D-xylulose 5-phosphate. Pyruvate + D-Glyceraldehyde 3-phosphate <=> 1-Deoxy-D-xylulose 5-phosphate + CO2 (R05636, EC 2.2.1.7). Catalysed by 1-deoxy-D-xylulose-5-phosphate synthase: dxs (RI844_07685).
Step 2: 1-Deoxy-D-xylulose 5-phosphate <=> 2-C-Methyl-D-erythritol 4-phosphate. 2-C-Methyl-D-erythritol 4-phosphate + NADP+ <=> 1-Deoxy-D-xylulose 5-phosphate + NADPH + H+ (R05688, EC 1.1.1.267). Catalysed by 1-deoxy-D-xylulose-5-phosphate reductoisomerase: ispC (RI844_06030).
Step 3: 2-C-Methyl-D-erythritol 4-phosphate <=> 4-(Cytidine 5'-diphospho)-2-C-methyl-D-erythritol. 2-C-Methyl-D-erythritol 4-phosphate + CTP <=> 4-(Cytidine 5'-diphospho)-2-C-methyl-D-erythritol + Diphosphate (R05633, EC 2.7.7.60). Catalysed by 2-C-methyl-D-erythritol 4-phosphate cytidylyltransferase: ispD (RI844_18590).
Step 4: 4-(Cytidine 5'-diphospho)-2-C-methyl-D-erythritol <=> 2-Phospho-4-(cytidine 5'-diphospho)-2-C-methyl-D-erythritol. 4-(Cytidine 5'-diphospho)-2-C-methyl-D-erythritol + ATP <=> 2-Phospho-4-(cytidine 5'-diphospho)-2-C-methyl-D-erythritol + ADP (R05634, EC 2.7.1.148). Catalysed by 4-diphosphocytidyl-2-C-methyl-D-erythritol kinase: ispE (RI844_00925).
Step 5: 2-Phospho-4-(cytidine 5'-diphospho)-2-C-methyl-D-erythritol <=> 2-C-Methyl-D-erythritol 2,4-cyclodiphosphate. 2-Phospho-4-(cytidine 5'-diphospho)-2-C-methyl-D-erythritol <=> 2-C-Methyl-D-erythritol 2,4-cyclodiphosphate + CMP (R05637, EC 4.6.1.12). Catalysed by 2-C-methyl-D-erythritol 2,4-cyclodiphosphate synthase: ispF (RI844_18595).
Step 6: 2-C-Methyl-D-erythritol 2,4-cyclodiphosphate <=> 1-Hydroxy-2-methyl-2-butenyl 4-diphosphate. 2-C-Methyl-D-erythritol 2,4-cyclodiphosphate + 2 Reduced ferredoxin <=> 1-Hydroxy-2-methyl-2-butenyl 4-diphosphate + H2O + 2 Oxidized ferredoxin (R08689, EC 1.17.7.1). Catalysed by (E)-4-hydroxy-3-methylbut-2-enyl-diphosphate synthase: ispG (RI844_17965). Alternatively: 1-Hydroxy-2-methyl-2-butenyl 4-diphosphate + H2O + Oxidized flavodoxin <=> 2-C-Methyl-D-erythritol 2,4-cyclodiphosphate + Reduced flavodoxin (R10859, EC 1.17.7.3). Catalysed by (E)-4-hydroxy-3-methylbut-2-enyl-diphosphate synthase: ispG.
Step 7: 1-Hydroxy-2-methyl-2-butenyl 4-diphosphate <=> Isopentenyl diphosphate. 1-Hydroxy-2-methyl-2-butenyl 4-diphosphate + 2 Reduced ferredoxin + 2 H+ <=> Isopentenyl diphosphate + 2 Oxidized ferredoxin + H2O (R05884, EC 1.17.7.4). Catalysed by 4-hydroxy-3-methylbut-2-en-1-yl diphosphate reductase: ispH (RI844_08105).
Step 8: Isopentenyl diphosphate <=> Dimethylallyl diphosphate. Reaction R01123.

Siroheme biosynthesis, glutamyl-tRNA => siroheme (module M00846, partly present)
Step 1: L-Glutamyl-tRNA(Glu) <=> (S)-4-Amino-5-oxopentanoate. Reaction R04109 (hemA), as in step 2 of module M00121.
Step 2: (S)-4-Amino-5-oxopentanoate <=> 5-Aminolevulinate. Reaction R02272 (hemL), as in step 3 of module M00121.
Step 3: 5-Aminolevulinate <=> Porphobilinogen. Reaction R00036 (hemB), as in step 4 of module M00121.
Step 4: Porphobilinogen <=> Hydroxymethylbilane. Reaction R00084 (hemC), as in step 5 of module M00121.
Step 5: Hydroxymethylbilane <=> Uroporphyrinogen III. Reaction R03165.
Step 6: Uroporphyrinogen III <=> Precorrin 2. 2 S-Adenosyl-L-methionine + Uroporphyrinogen III <=> 2 S-Adenosyl-L-homocysteine + Precorrin 2 (R03194, EC 2.1.1.107). Catalysed by uroporphyrin-III C-methyltransferase / precorrin-2 dehydrogenase / sirohydrochlorin ferrochelatase: cobA (RI844_11205); uroporphyrin-III C-methyltransferase: cobA (RI844_12100), cobA (RI844_18750).
Step 7: Precorrin 2 <=> Sirohydrochlorin. Precorrin 2 + NAD+ <=> Sirohydrochlorin + NADH + H+ (R03947, EC 1.3.1.76). Catalysed by uroporphyrin-III C-methyltransferase / precorrin-2 dehydrogenase / sirohydrochlorin ferrochelatase: cobA.
Step 8: Sirohydrochlorin <=> Siroheme. Siroheme + 2 H+ <=> Fe2+ + Sirohydrochlorin (R02864, EC 4.99.1.4). Catalysed by uroporphyrin-III C-methyltransferase / precorrin-2 dehydrogenase / sirohydrochlorin ferrochelatase: cobA.

Lysine biosynthesis, DAP aminotransferase pathway, aspartate => lysine (module M00527, partly present)
Step 1: L-Aspartate <=> 4-Phospho-L-aspartate. ATP + L-Aspartate <=> ADP + 4-Phospho-L-aspartate (R00480, EC 2.7.2.4). Catalysed by bifunctional aspartokinase / homoserine dehydrogenase 1: thrA (RI844_08925); bifunctional aspartokinase / homoserine dehydrogenase 2: metL (RI844_12575).
Step 2: 4-Phospho-L-aspartate <=> L-Aspartate 4-semialdehyde. Reaction R02291.
Step 3: L-Aspartate 4-semialdehyde <=> (2S,4S)-4-Hydroxy-2,3,4,5-tetrahydrodipicolinate. L-Aspartate 4-semialdehyde + Pyruvate <=> (2S,4S)-4-Hydroxy-2,3,4,5-tetrahydrodipicolinate + H2O (R10147, EC 4.3.3.7). Catalysed by 4-hydroxy-tetrahydrodipicolinate synthase: dapA (RI844_10995), dapA (RI844_17575).
Step 4: (2S,4S)-4-Hydroxy-2,3,4,5-tetrahydrodipicolinate <=> 2,3,4,5-Tetrahydrodipicolinate. 2,3,4,5-Tetrahydrodipicolinate + NAD+ + H2O <=> (2S,4S)-4-Hydroxy-2,3,4,5-tetrahydrodipicolinate + NADH + H+ (R04198, EC 1.17.1.8). Catalysed by 4-hydroxy-tetrahydrodipicolinate reductase: dapB (RI844_01290). Alternatively: 2,3,4,5-Tetrahydrodipicolinate + NADP+ + H2O <=> (2S,4S)-4-Hydroxy-2,3,4,5-tetrahydrodipicolinate + NADPH + H+ (R04199, EC 1.17.1.8). Catalysed by 4-hydroxy-tetrahydrodipicolinate reductase: dapB.
Step 5: 2,3,4,5-Tetrahydrodipicolinate <=> LL-2,6-Diaminoheptanedioate. Reaction R07613.
Step 6: LL-2,6-Diaminoheptanedioate <=> meso-2,6-Diaminoheptanedioate (R02735, EC 5.1.1.7). Catalysed by diaminopimelate epimerase: dapF (RI844_15960).
Step 7: meso-2,6-Diaminoheptanedioate <=> L-Lysine. Reaction R00451.

Glyoxylate cycle (module M00012, partly present)
Step 1: Acetyl-CoA + Oxaloacetate <=> Citrate. Citrate + CoA <=> Acetyl-CoA + H2O + Oxaloacetate (R00351, EC 2.3.3.1, 2.3.3.5). Catalysed by citrate synthase: RI844_02345; 2-methylcitrate synthase: prpC (RI844_01725).
Step 2: Citrate <=> cis-Aconitate. Citrate <=> cis-Aconitate + H2O (R01325, EC 4.2.1.3). Catalysed by aconitate hydratase 2 / 2-methylisocitrate dehydratase: acnB (RI844_10420).
Step 3: cis-Aconitate <=> Isocitrate. Isocitrate <=> cis-Aconitate + H2O (R01900, EC 4.2.1.3). Catalysed by aconitate hydratase 2 / 2-methylisocitrate dehydratase: acnB.
Step 4: Isocitrate <=> Glyoxylate. Reaction R00479.
Step 5: Acetyl-CoA + Glyoxylate <=> (S)-Malate. (S)-Malate + CoA <=> Acetyl-CoA + H2O + Glyoxylate (R00472, EC 2.3.3.9). Catalysed by malate synthase: RI844_11745.
Step 6: (S)-Malate <=> Oxaloacetate. (S)-Malate + NAD+ <=> Oxaloacetate + NADH + H+ (R00342, EC 1.1.1.37). Catalysed by malate dehydrogenase: mdh (RI844_17720).

Threonine biosynthesis, aspartate => homoserine => threonine (module M00018, partly present)
Step 1: L-Aspartate <=> 4-Phospho-L-aspartate. Reaction R00480 (thrA, metL), as in step 1 of module M00527.
Step 2: 4-Phospho-L-aspartate <=> L-Aspartate 4-semialdehyde. Reaction R02291.
Step 3: L-Aspartate 4-semialdehyde <=> L-Homoserine. L-Homoserine + NAD+ <=> L-Aspartate 4-semialdehyde + NADH + H+ (R01773, EC 1.1.1.3). Catalysed by bifunctional aspartokinase / homoserine dehydrogenase 1: thrA; bifunctional aspartokinase / homoserine dehydrogenase 2: metL. Alternatively: L-Homoserine + NADP+ <=> L-Aspartate 4-semialdehyde + NADPH + H+ (R01775, EC 1.1.1.3). Catalysed by bifunctional aspartokinase / homoserine dehydrogenase 1: thrA; bifunctional aspartokinase / homoserine dehydrogenase 2: metL.
Step 4: L-Homoserine <=> O-Phospho-L-homoserine. ATP + L-Homoserine <=> ADP + O-Phospho-L-homoserine (R01771, EC 2.7.1.39). Catalysed by homoserine kinase: thrB (RI844_08920).
Step 5: O-Phospho-L-homoserine <=> L-Threonine. O-Phospho-L-homoserine + H2O <=> L-Threonine + Orthophosphate (R01466, EC 4.2.3.1). Catalysed by threonine synthase: thrC (RI844_08915).

Phenylalanine biosynthesis, chorismate => phenylpyruvate => phenylalanine (module M00024, partly present)
Step 1: Chorismate <=> Prephenate (R01715, EC 5.4.99.5). Catalysed by chorismate mutase / prephenate dehydratase: RI844_19160; chorismate mutase / prephenate dehydrogenase: tyrA (RI844_19130).
Step 2: Prephenate <=> Phenylpyruvate. Prephenate <=> Phenylpyruvate + H2O + CO2 (R01373, EC 4.2.1.51). Catalysed by chorismate mutase / prephenate dehydratase: RI844_19160.
Step 3: Phenylpyruvate <=> L-Phenylalanine. L-Phenylalanine + 2-Oxoglutarate <=> Phenylpyruvate + L-Glutamate (R00694, EC 2.6.1.1, 2.6.1.9). Catalysed by aspartate aminotransferase: RI844_11845; histidinol-phosphate aminotransferase: hisC.

C10-C20 isoprenoid biosynthesis, bacteria (module M00364, partly present)
Step 1: Dimethylallyl diphosphate + Isopentenyl diphosphate <=> Geranyl diphosphate. Dimethylallyl diphosphate + Isopentenyl diphosphate <=> Diphosphate + Geranyl diphosphate (R01658, EC 2.5.1.1). Catalysed by farnesyl diphosphate synthase: ispA (RI844_07680).
Step 2: Geranyl diphosphate + Isopentenyl diphosphate <=> trans,trans-Farnesyl diphosphate. Geranyl diphosphate + Isopentenyl diphosphate <=> Diphosphate + trans,trans-Farnesyl diphosphate (R02003, EC 2.5.1.10). Catalysed by farnesyl diphosphate synthase: ispA.
Step 3: trans,trans-Farnesyl diphosphate + Isopentenyl diphosphate <=> Geranylgeranyl diphosphate. Reaction R02061.

dTDP-L-Rha biosynthesis, Glc-1P => dTDP-L-Rha (module M00793, partly present)
Step 1: D-Glucose 1-phosphate <=> dTDP-glucose. dTTP + D-Glucose 1-phosphate <=> Diphosphate + dTDP-glucose (R02328, EC 2.7.7.24). Catalysed by glucose-1-phosphate thymidylyltransferase: rfbA (RI844_07130).
Step 2: dTDP-glucose <=> dTDP-4-oxo-6-deoxy-D-glucose. dTDP-glucose <=> dTDP-4-oxo-6-deoxy-D-glucose + H2O (R06513, EC 4.2.1.46). Catalysed by dTDP-glucose 4,6-dehydratase: rfbB (RI844_07135).
Step 3: dTDP-4-oxo-6-deoxy-D-glucose <=> dTDP-4-dehydro-beta-L-rhamnose. Reaction R06514.
Step 4: dTDP-4-dehydro-beta-L-rhamnose <=> dTDP-L-rhamnose. Reaction R02777.

Further reactions
3-Oxo-OPC8-CoA <=> OPC6-CoA. OPC6-CoA + Acetyl-CoA <=> CoA + 3-Oxo-OPC8-CoA (R07891, EC 2.3.1.16). Catalysed by acetyl-CoA acyltransferase: fadA (RI844_17345), fadI (RI844_19580).
3-Oxo-OPC6-CoA <=> OPC4-CoA. OPC4-CoA + Acetyl-CoA <=> CoA + 3-Oxo-OPC6-CoA (R07895, EC 2.3.1.16). Catalysed by acetyl-CoA acyltransferase: fadA, fadI.
3-Oxo-OPC4-CoA <=> (+)-7-Isojasmonic acid CoA. (+)-7-Isojasmonic acid CoA + Acetyl-CoA <=> CoA + 3-Oxo-OPC4-CoA (R07899, EC 2.3.1.16). Catalysed by acetyl-CoA acyltransferase: fadA, fadI.
Acetyl-CoA <=> Acetoacetyl-CoA. 2 Acetyl-CoA <=> CoA + Acetoacetyl-CoA (R00238, EC 2.3.1.16). Catalysed by acetyl-CoA acyltransferase: fadA, fadI.
2-Phosphoglycolate <=> Glycolate. 2-Phosphoglycolate + H2O <=> Glycolate + Orthophosphate (R01334, EC 3.1.3.18). Catalysed by phosphoglycolate phosphatase: RI844_06805.
Glycine <=> L-Serine. 5,10-Methylenetetrahydrofolate + Glycine + H2O <=> Tetrahydrofolate + L-Serine (R00945, EC 2.1.2.1). Catalysed by glycine hydroxymethyltransferase: glyA (RI844_18845), glyA (RI844_18985).
Hydroxypyruvate <=> D-Glycerate. D-Glycerate + NAD+ <=> Hydroxypyruvate + NADH + H+ (R01388, EC 1.1.1.29). Catalysed by glycerate dehydrogenase: RI844_08885.
Glycine <=> Ammonia. Glycine + Tetrahydrofolate + NAD+ <=> 5,10-Methylenetetrahydrofolate + Ammonia + CO2 + NADH + H+ (R01221, EC 1.4.1.27). Catalysed by glycine cleavage system P protein (glycine dehydrogenase): gcvP (RI844_08515); dihydrolipoyl dehydrogenase: lpdA (RI844_10455); glycine cleavage system T protein (aminomethyltransferase): gcvT (RI844_08525); glycine cleavage system H protein: gcvH (RI844_08520).
Demethylmenaquinol <=> Menaquinol. Demethylmenaquinol + S-Adenosyl-L-methionine <=> Menaquinol + S-Adenosyl-L-homocysteine (R09736, EC 2.1.1.163). Catalysed by demethylmenaquinone methyltransferase / 2-methoxy-6-polyprenyl-1,4-benzoquinol methylase: ubiE.
Anthraniloyl-CoA <=> 2-Methylquinolin-4-ol. Anthraniloyl-CoA + 2 Malonyl-CoA <=> 2-Methylquinolin-4-ol + 3 CO2 + 3 CoA (R12049, EC 2.3.1.-). Catalysed by acyl carrier protein: acpP (RI844_01655).
Indoleglycerol phosphate <=> Indole. Indoleglycerol phosphate <=> Indole + D-Glyceraldehyde 3-phosphate (R02340, EC 4.2.1.20). Catalysed by tryptophan synthase alpha chain: trpA.
L-Methionine <=> S-Adenosyl-L-methionine. Orthophosphate + Diphosphate + S-Adenosyl-L-methionine <=> ATP + L-Methionine + H2O (R00177, EC 2.5.1.6). Catalysed by S-adenosylmethionine synthetase: metK (RI844_08620).
Amylose <=> Starch (R02110, EC 2.4.1.18). Catalysed by 1,4-alpha-glucan branching enzyme: glgB (RI844_13230).
Starch <=> Maltodextrin. Starch + n H2O <=> (n+1) Maltodextrin (R11261, EC 3.2.1.68). Catalysed by isoamylase: glgX (RI844_13225).
